Geobacter metallireducens GS-15 (cnapy-org/metabolic-pathway-maps): Cell Envelope Biosynthesis
Organism: Geobacter metallireducens GS-15
119 reactions and 48 genes.

1. D-alanine-D-alanine ligase (reversible) (ALAALAr), EC 6.3.2.4
   2 D-Alanine + ATP -> ADP + D-Alanyl-D-alanine + H+ + Phosphate  (cytosol)
   Genes: ddl/ftsQ

2. UDP-N-acetylmuramoyl-L-alanyl-D-glutamyl-meso-2,6-diaminopimeloyl-D-alanyl-D-alanine synthetase (UGMDDS), EC 6.3.2.10
   D-Alanyl-D-alanine + ATP + UDP-N-acetylmuramoyl-L-alanyl-D-gamma-glutamyl-meso-2,6-diaminopimelate -> ADP + H+ + Phosphate + UDP-N-acetylmuramoyl-L-alanyl-D-glutamyl-meso-2,6-diaminopimeloyl-D-alanyl-D-alanine  (cytosol)
   Genes: murF

3. Phospho-N-acetylmuramoyl-pentapeptide-transferase (meso-2,6-diaminopimelate) (PAPPT3), EC 2.7.8.13
   Undecaprenyl phosphate + UDP-N-acetylmuramoyl-L-alanyl-D-glutamyl-meso-2,6-diaminopimeloyl-D-alanyl-D-alanine -> Undecaprenyl-diphospho-N-acetylmuramoyl-L-alanyl-D-glutamyl-meso-2,6-diaminopimeloyl-D-alanyl-D-alanine + UMP  (cytosol)
   Genes: mraY

4. UDP-N-acetylglucosamine-N-acetylmuramyl-(pentapeptide)pyrophosphoryl-undecaprenol N-acetylglucosamine transferase (UAGPT3), EC 2.4.1.227
   UDP-N-acetyl-D-glucosamine + Undecaprenyl-diphospho-N-acetylmuramoyl-L-alanyl-D-glutamyl-meso-2,6-diaminopimeloyl-D-alanyl-D-alanine -> H+ + Undecaprenyl-diphospho-N-acetylmuramoyl-(N-acetylglucosamine)-L-ala-D-glu-meso-2,6-diaminopimeloyl-D-ala-D-ala + UDP  (cytosol)
   Genes: murG

5. Fatty acid (dodecanoate) transport via facilitated irreversible diffusion (extracellular to periplasm) (DDCAtexi)
   Dodecanoate (n-C12:0) [extracellular space] -> Dodecanoate (n-C12:0) [periplasm]
   Genes: Gmet_1535

6. Glucosamine-1-phosphate N-acetyltransferase (G1PACT), EC 2.3.1.157, 2.3.1.4
   Acetyl-CoA + D-Glucosamine 1-phosphate -> N-Acetyl-D-glucosamine 1-phosphate + CoA + H+  (cytosol)
   Genes: glmU

7. UDP-N-acetylglucosamine diphosphorylase (UAGDP), EC 2.7.7.23
   N-Acetyl-D-glucosamine 1-phosphate + H+ + UTP -> Diphosphate + UDP-N-acetyl-D-glucosamine  (cytosol)
   Genes: glmU

8. UDP-N-acetylglucosamine:undecaprenylphosphate N-acetylglucosamine -1-phosphate transferase (ACGAMT)
   UDP-N-acetyl-D-glucosamine + Undecaprenyl phosphate -> UMP + Undecaprenyl diphospho N-acetyl-glucosamine  (cytosol)
   Genes: Gmet_1505 or Gmet_2161

9. UDP-N-acetylglucosamine 2-epimerase (UAG2E), EC 5.1.3.14
   UDP-N-acetyl-D-glucosamine <-> UDP-N-acetyl-D-mannosamine  (cytosol)
   Genes: Gmet_1489 or Gmet_1504

10. UDP-N-acetyl-D-mannosamine oxidoreductase (UACMAMO), EC 1.1.1.336
   H2O + 2 NAD+ + UDP-N-acetyl-D-mannosamine -> 3 H+ + 2 NADH + UDP-N-acetyl-D-mannosaminouronate  (cytosol)
   Genes: capL

11. UDP-N-acetylglucosamine 1-carboxyvinyltransferase (UAGCVT), EC 2.5.1.7
   Phosphoenolpyruvate + UDP-N-acetyl-D-glucosamine -> Phosphate + UDP-N-acetyl-3-O-(1-carboxyvinyl)-D-glucosamine  (cytosol)
   Genes: murA

12. UDP-N-acetylenolpyruvoylglucosamine reductase (UAPGR), EC 1.3.1.98
   H+ + NADPH + UDP-N-acetyl-3-O-(1-carboxyvinyl)-D-glucosamine -> NADP+ + UDP-N-acetylmuramate  (cytosol)
   Genes: murB

13. UDP-N-acetylmuramoyl-L-alanine synthetase (UAMAS), EC 6.3.2.8
   L-Alanine + ATP + UDP-N-acetylmuramate -> ADP + H+ + Phosphate + UDP-N-acetylmuramoyl-L-alanine  (cytosol)
   Genes: murC

14. UDP-N-acetylmuramoyl-L-alanyl-D-glutamate synthetase (UAMAGS), EC 6.3.2.9
   ATP + D-Glutamate + UDP-N-acetylmuramoyl-L-alanine -> ADP + H+ + Phosphate + UDP-N-acetylmuramoyl-L-alanyl-D-glutamate  (cytosol)
   Genes: murD

15. UDP-N-acetylmuramoyl-L-alanyl-D-glutamyl-meso-2,6-diaminopimelate synthetase (UAAGDS), EC 6.3.2.13
   Meso-2,6-Diaminoheptanedioate + ATP + UDP-N-acetylmuramoyl-L-alanyl-D-glutamate -> ADP + H+ + Phosphate + UDP-N-acetylmuramoyl-L-alanyl-D-gamma-glutamyl-meso-2,6-diaminopimelate  (cytosol)
   Genes: murE

16. Glucose-1-phosphate thymidylyltransferase (G1PTT), EC 2.7.7.24
   DTTP + D-Glucose 1-phosphate + H+ -> DTDPglucose + Diphosphate  (cytosol)
   Genes: rmlA

17. DTDPglucose 4,6-dehydratase (TDPGDH), EC 4.2.1.46
   DTDPglucose -> DTDP-4-dehydro-6-deoxy-D-glucose + H2O  (cytosol)
   Genes: rmlB

18. DTDP-4-dehydrorhamnose 3,5-epimerase (TDPDRE), EC 5.1.3.13
   DTDP-4-dehydro-6-deoxy-D-glucose <-> DTDP-4-dehydro-6-deoxy-L-mannose  (cytosol)
   Genes: Gmet_0925

19. DTDP-4-dehydrorhamnose reductase (TDPDRRr)
   DTDP-L-rhamnose + NADP+ <-> DTDP-4-dehydro-6-deoxy-L-mannose + H+ + NADPH  (cytosol)
   Genes: rmlD

20. UTP-glucose-1-phosphate uridylyltransferase (irreversible) (GALUi), EC 2.7.7.64, 2.7.7.9
   D-Glucose 1-phosphate + H+ + UTP <-> Diphosphate + UDPglucose  (cytosol)
   Genes: galU

21. UDPglucose 6-dehydrogenase (UDPGD), EC 1.1.1.22
   H2O + 2 NAD+ + UDPglucose -> 3 H+ + 2 NADH + UDP-D-glucuronate  (cytosol)
   Genes: ugd

22. Glutamine-fructose-6-phosphate transaminase (GF6PTA), EC 2.6.1.16
   D-Fructose 6-phosphate + L-Glutamine -> D-Glucosamine 6-phosphate + L-Glutamate  (cytosol)
   Genes: glmS-2 or glmS-1

23. Phosphoglucosamine mutase (PGAMT), EC 5.4.2.10
   D-Glucosamine 1-phosphate <-> D-Glucosamine 6-phosphate  (cytosol)
   Genes: glmM

24. Glutamate racemase (GLUR), EC 5.1.1.3
   D-Glutamate <-> L-Glutamate  (cytosol)
   Genes: murI

25. Hexadecanoate transport via facilitated irreversible diffusion (extracellular to periplasm) (HDCAtexi)
   Hexadecanoate (n-C16:0) [extracellular space] -> Hexadecanoate (n-C16:0) [periplasm]
   Genes: Gmet_1535

26. Hexadecenoate transport via facilitated irreversible diffusion (extracellular to periplasm) (HDCEAtexi)
   Hexadecenoate (n-C16:1) [extracellular space] -> Hexadecenoate (n-C16:1) [periplasm]
   Genes: Gmet_1535

27. Mannose 1 phosphate guanylyltransferase (MAN1PT), EC 2.7.7.13
   GTP + H+ + D-Mannose 1-phosphate -> GDP-D-mannose + Diphosphate  (cytosol)
   Genes: Gmet_3178

28. GDP-D-mannose dehydratase (GMAND), EC 4.2.1.47
   GDP-D-mannose -> GDP-4-dehydro-6-deoxy-D-mannose + H2O  (cytosol)
   Genes: gmd-2 or gmd-1

29. GDP-4-dehydro-6-deoxy-D-mannose epimerase (GDMANE), EC 5
   GDP-4-dehydro-6-deoxy-D-mannose -> GDP-4-oxo-L-fucose  (cytosol)
   Genes: fcl

30. GDP-4-oxo-L-fucose reductase (GOFUCR), EC 1.1.1.271
   GDP-4-oxo-L-fucose + H+ + NADPH -> GDP-L-fucose + NADP+  (cytosol)
   Genes: fcl

31. Mannose-1-phosphate guanylyltransferase (GDP) (MAN1PT2), EC 2.7.7.22
   GDP + H+ + D-Mannose 1-phosphate -> GDP-D-mannose + Phosphate  (cytosol)
   Genes: Gmet_1104

32. Octadecanoate transport via facilitated irreversible diffusion (extracellular to periplasm) (OCDCAtexi)
   Octadecanoate (n-C18:0) [extracellular space] -> Octadecanoate (n-C18:0) [periplasm]
   Genes: Gmet_1535

33. Octadecenoate (n-C18:1) transport via facilitated irreversible diffusion (extracellular to periplasm) (OCDCEAtexi)
   Octadecenoate (n-C18:1) [extracellular space] -> Octadecenoate (n-C18:1) [periplasm]
   Genes: Gmet_1535

34. Poly glutamate synthesis Reaction (PGLUSYN)
   ATP + D-Glutamate -> ADP + Phosphate + Poly-gamma-D-glutamate  (cytosol)
   Genes: Gmet_3529

35. Tetradecanoate transport via facilitated irreversible diffusion (extracellular to periplasm) (TTDCAtexi)
   Tetradecanoate (n-C14:0) [extracellular space] -> Tetradecanoate (n-C14:0) [periplasm]
   Genes: Gmet_1535

36. Tetradecenoate transport via facilitated irreversible diffusion (extracellular to periplasm) (TTDCEAtexi)
   Tetradecenoate (n-C14:1) [extracellular space] -> Tetradecenoate (n-C14:1) [periplasm]
   Genes: Gmet_1535

37. Undecaprenyl-diphosphatase (UDCPDP)
   H2O + Undecaprenyl diphosphate -> H+ + Phosphate + Undecaprenyl phosphate  (cytosol)
   Genes: uppP or Gmet_0690

38. Undecaprenyl-diphosphatase (periplasm) (UDCPDPpp)
   H2O + Undecaprenyl diphosphate -> H+ + Phosphate + Undecaprenyl phosphate  (periplasm)
   Genes: Gmet_0690 or uppP

39. 3-hydroxyacyl-[acyl-carrier-protein] dehydratase (n-C10:0) (3HAD100), EC 2.3.1.-, 2.3.1.85, 2.3.1.86
   (R)-3-Hydroxydecanoyl-[acyl-carrier protein] -> H2O + Trans-Dec-2-enoyl-[acyl-carrier protein]  (cytosol)
   Genes: fabZ-2 or fabZ-1

40. Enoyl-[acyl-carrier-protein] reductase (NADH) (n-C10:0) (EAR100x), EC 2.3.1.-
   H+ + NADH + Trans-Dec-2-enoyl-[acyl-carrier protein] -> Decanoyl-ACP (n-C10:0ACP) + NAD+  (cytosol)
   Genes: fabI

41. 3-oxoacyl-[acyl-carrier-protein] synthase (n-C12:0) (3OAS120), EC 2.3.1.86
   Decanoyl-ACP (n-C10:0ACP) + H+ + Malonyl-[acyl-carrier protein] -> 3-Oxododecanoyl-[acyl-carrier protein] + Acyl carrier protein + CO2  (cytosol)
   Genes: fabH-2 or fabF-1 or fabF-2 or fabH-1

42. 3-oxoacyl-[acyl-carrier-protein] reductase (n-C12:0) (3OAR120), EC 1.1.1.100, 2.3.1.-, 2.3.1.85
   3-Oxododecanoyl-[acyl-carrier protein] + H+ + NADPH <-> (R)-3-Hydroxydodecanoyl-[acyl-carrier protein] + NADP+  (cytosol)
   Genes: fabG-1 or fabG-2

43. 3-hydroxyacyl-[acyl-carrier-protein] dehydratase (n-C12:0) (3HAD120), EC 2.3.1.-, 2.3.1.85, 2.3.1.86
   (R)-3-Hydroxydodecanoyl-[acyl-carrier protein] -> H2O + Trans-Dodec-2-enoyl-[acyl-carrier protein]  (cytosol)
   Genes: fabZ-2 or fabZ-1

44. Enoyl-[acyl-carrier-protein] reductase (NADH) (n-C12:0) (EAR120x), EC 2.3.1.-
   H+ + NADH + Trans-Dodec-2-enoyl-[acyl-carrier protein] -> Dodecanoyl-ACP (n-C12:0ACP) + NAD+  (cytosol)
   Genes: fabI

45. 3-oxoacyl-[acyl-carrier-protein] synthase (n-C14:0) (3OAS140), EC 2.3.1.86
   Dodecanoyl-ACP (n-C12:0ACP) + H+ + Malonyl-[acyl-carrier protein] -> 3-Oxotetradecanoyl-[acyl-carrier protein] + Acyl carrier protein + CO2  (cytosol)
   Genes: fabH-2 or fabF-1 or fabF-2 or fabH-1

46. 3-oxoacyl-[acyl-carrier-protein] reductase (n-C14:0) (3OAR140), EC 1.1.1.100, 2.3.1.-, 2.3.1.85
   3-Oxotetradecanoyl-[acyl-carrier protein] + H+ + NADPH <-> (R)-3-Hydroxytetradecanoyl-[acyl-carrier protein] + NADP+  (cytosol)
   Genes: fabG-1 or fabG-2

47. 3-hydroxyacyl-[acyl-carrier-protein] dehydratase (n-C14:0) (3HAD140), EC 2.3.1.-, 2.3.1.85, 2.3.1.86
   (R)-3-Hydroxytetradecanoyl-[acyl-carrier protein] -> H2O + Trans-Tetradec-2-enoyl-[acyl-carrier protein]  (cytosol)
   Genes: fabZ-2 or fabZ-1

48. Enoyl-[acyl-carrier-protein] reductase (NADH) (n-C14:0) (EAR140x), EC 2.3.1.-
   H+ + NADH + Trans-Tetradec-2-enoyl-[acyl-carrier protein] -> Myristoyl-ACP (n-C14:0ACP) + NAD+  (cytosol)
   Genes: fabI

49. 3-oxoacyl-[acyl-carrier-protein] synthase (n-C16:0) (3OAS160), EC 2.3.1.86
   H+ + Malonyl-[acyl-carrier protein] + Myristoyl-ACP (n-C14:0ACP) -> 3-Oxohexadecanoyl-[acyl-carrier protein] + Acyl carrier protein + CO2  (cytosol)
   Genes: fabH-2 or fabF-1 or fabF-2 or fabH-1

50. 3-oxoacyl-[acyl-carrier-protein] reductase (n-C16:0) (3OAR160), EC 1.1.1.100, 2.3.1.-, 2.3.1.85
   3-Oxohexadecanoyl-[acyl-carrier protein] + H+ + NADPH <-> R-3-hydroxypalmitoyl-[acyl-carrier protein] + NADP+  (cytosol)
   Genes: fabG-1 or fabG-2

51. 3-hydroxyacyl-[acyl-carrier-protein] dehydratase (n-C16:0) (3HAD160), EC 2.3.1.-, 2.3.1.85, 2.3.1.86
   R-3-hydroxypalmitoyl-[acyl-carrier protein] -> H2O + Trans-Hexadec-2-enoyl-[acyl-carrier protein]  (cytosol)
   Genes: fabZ-2 or fabZ-1

52. Enoyl-[acyl-carrier-protein] reductase (NADH) (n-C16:0) (EAR160x), EC 1.3.1.9
   H+ + NADH + Trans-Hexadec-2-enoyl-[acyl-carrier protein] -> NAD+ + Palmitoyl-ACP (n-C16:0ACP)  (cytosol)
   Genes: fabI

53. 3-oxoacyl-[acyl-carrier-protein] synthase (n-C18:0) (3OAS180), EC 2.3.1.41
   H+ + Malonyl-[acyl-carrier protein] + Palmitoyl-ACP (n-C16:0ACP) -> 3-Oxooctadecanoyl-[acyl-carrier protein] + Acyl carrier protein + CO2  (cytosol)
   Genes: fabH-2 or fabF-1 or fabF-2 or fabH-1

54. 3-oxoacyl-[acyl-carrier-protein] reductase (n-C18:0) (3OAR180), EC 1.1.1.100
   3-Oxooctadecanoyl-[acyl-carrier protein] + H+ + NADPH <-> (R)-3-Hydroxyoctadecanoyl-[acyl-carrier protein] + NADP+  (cytosol)
   Genes: fabG-1 or fabG-2

55. 3-hydroxyacyl-[acyl-carrier-protein] dehydratase (n-C18:0) (3HAD180), EC 2.3.1.-, 4.2.1.-, 4.2.1.61
   (R)-3-Hydroxyoctadecanoyl-[acyl-carrier protein] -> H2O + Trans-octadec-2-enoyl-[acyl-carrier protein]  (cytosol)
   Genes: fabZ-2 or fabZ-1

56. Enoyl-[acyl-carrier-protein] reductase (NADH) (n-C18:0) (EAR180x), EC 1.3.1.9
   H+ + NADH + Trans-octadec-2-enoyl-[acyl-carrier protein] -> NAD+ + Octadecanoyl-ACP (n-C18:0ACP)  (cytosol)
   Genes: fabI

57. Enoyl-[acyl-carrier-protein] reductase (NADPH) (n-C18:0) (EAR180y), EC 1.3.1.10
   H+ + NADPH + Trans-octadec-2-enoyl-[acyl-carrier protein] -> NADP+ + Octadecanoyl-ACP (n-C18:0ACP)  (cytosol)
   Genes: fabI

58. Acyl-[acyl-carrier-protein] synthetase (n-C14:0) (AACPS1), EC 6.2.1.20
   Acyl carrier protein + ATP + Tetradecanoate (n-C14:0) -> AMP + Myristoyl-ACP (n-C14:0ACP) + Diphosphate  (cytosol)
   Genes: Gmet_0086 or Gmet_1613

59. Fatty-acyl-ACP hydrolase (FA140ACPHi), EC 3.1.2.14
   H2O + Myristoyl-ACP (n-C14:0ACP) -> Acyl carrier protein + H+ + Tetradecanoate (n-C14:0)  (cytosol)
   Genes: acpH

60. Acyl-[acyl-carrier-protein] synthetase (n-C14:1) (AACPS2), EC 6.2.1.20
   Acyl carrier protein + ATP + Tetradecenoate (n-C14:1) -> AMP + Diphosphate + Cis-tetradec-7-enoyl-[acyl-carrier protein] (n-C14:1)  (cytosol)
   Genes: Gmet_0086 or Gmet_1613

61. 3-oxoacyl-[acyl-carrier-protein] synthase (n-C16:1) (3OAS161), EC 2.3.1.41
   H+ + Malonyl-[acyl-carrier protein] + Cis-tetradec-7-enoyl-[acyl-carrier protein] (n-C14:1) -> 3-oxo-cis-palm-9-eoyl-[acyl-carrier protein] + Acyl carrier protein + CO2  (cytosol)
   Genes: fabH-2 or fabF-1 or fabF-2 or fabH-1

62. 3-oxoacyl-[acyl-carrier-protein] reductase (n-C16:1) (3OAR161), EC 1.1.1.100
   3-oxo-cis-palm-9-eoyl-[acyl-carrier protein] + H+ + NADPH -> (R)-3-hydroxy-cis-palm-9-eoyl-[acyl-carrier protein] + NADP+  (cytosol)
   Genes: fabG-1 or fabG-2

63. 3-hydroxyacyl-[acyl-carrier-protein] dehydratase (n-C16:1) (3HAD161), EC 4.2.1.61
   (R)-3-hydroxy-cis-palm-9-eoyl-[acyl-carrier protein] -> H2O + Trans-3-cis-9-palmitoleoyl-[acyl-carrier protein]  (cytosol)
   Genes: fabZ-2 or fabZ-1

64. Enoyl-[acyl-carrier-protein] reductase (NADH) (n-C16:1) (EAR161x), EC 1.3.1.9
   H+ + NADH + Trans-3-cis-9-palmitoleoyl-[acyl-carrier protein] -> Cis-hexadec-9-enoyl-[acyl-carrier protein] (n-C16:1) + NAD+  (cytosol)
   Genes: fabI

65. 3-oxoacyl-[acyl-carrier-protein] synthase (n-C18:1) (3OAS181), EC 2.3.1.179
   H+ + Cis-hexadec-9-enoyl-[acyl-carrier protein] (n-C16:1) + Malonyl-[acyl-carrier protein] -> 3-oxo-cis-vacc-11-enoyl-[acyl-carrier protein] + Acyl carrier protein + CO2  (cytosol)
   Genes: fabH-2 or fabF-1 or fabF-2 or fabH-1

66. 3-oxoacyl-[acyl-carrier-protein] reductase (n-C18:1) (3OAR181), EC 1.1.1.100
   3-oxo-cis-vacc-11-enoyl-[acyl-carrier protein] + H+ + NADPH -> (R)-3-hydroxy-cis-vacc-11-enoyl-[acyl-carrier protein] + NADP+  (cytosol)
   Genes: fabG-1 or fabG-2

67. 3-hydroxyacyl-[acyl-carrier-protein] dehydratase (n-C18:1) (3HAD181), EC 4.2.1.61
   (R)-3-hydroxy-cis-vacc-11-enoyl-[acyl-carrier protein] -> H2O + Trans-3-cis-11-vacceoyl-[acyl-carrier protein]  (cytosol)
   Genes: fabZ-2 or fabZ-1

68. Enoyl-[acyl-carrier-protein] reductase (NADH) (n-C18:1) (EAR181x), EC 1.3.1.9
   H+ + NADH + Trans-3-cis-11-vacceoyl-[acyl-carrier protein] -> NAD+ + Cis-octadec-11-enoyl-[acyl-carrier protein] (n-C18:1)  (cytosol)
   Genes: fabI

69. Enoyl-[acyl-carrier-protein] reductase (NADPH) (n-C18:1) (EAR181y), EC 1.3.1.10
   H+ + NADPH + Trans-3-cis-11-vacceoyl-[acyl-carrier protein] -> NADP+ + Cis-octadec-11-enoyl-[acyl-carrier protein] (n-C18:1)  (cytosol)
   Genes: fabI

70. Acyl-[acyl-carrier-protein] synthetase (n-C16:0) (AACPS3), EC 6.2.1.20
   Acyl carrier protein + ATP + Hexadecanoate (n-C16:0) -> AMP + Palmitoyl-ACP (n-C16:0ACP) + Diphosphate  (cytosol)
   Genes: Gmet_0086 or Gmet_1613

71. Fatty-acyl-ACP hydrolase (FA160ACPHi), EC 3.1.2.14
   H2O + Palmitoyl-ACP (n-C16:0ACP) -> Acyl carrier protein + H+ + Hexadecanoate (n-C16:0)  (cytosol)
   Genes: acpH

72. Acyl-[acyl-carrier-protein] synthetase (n-C16:1) (AACPS4)
   Acyl carrier protein + ATP + Hexadecenoate (n-C16:1) -> AMP + Cis-hexadec-9-enoyl-[acyl-carrier protein] (n-C16:1) + Diphosphate  (cytosol)
   Genes: Gmet_0086 or Gmet_1613

73. Fatty-acyl-ACP hydrolase (FA161ACPHi), EC 3.1.2.14
   H2O + Cis-hexadec-9-enoyl-[acyl-carrier protein] (n-C16:1) -> Acyl carrier protein + H+ + Hexadecenoate (n-C16:1)  (cytosol)
   Genes: acpH

74. Acyl-[acyl-carrier-protein] synthetase (n-C18:1) (AACPS5)
   Acyl carrier protein + ATP + Octadecenoate (n-C18:1) -> AMP + Cis-octadec-11-enoyl-[acyl-carrier protein] (n-C18:1) + Diphosphate  (cytosol)
   Genes: Gmet_0086 or Gmet_1613

75. Acyl-[acyl-carrier-protein] synthetase (n-C18:0) (AACPS6), EC 6.2.1.20
   Acyl carrier protein + ATP + Octadecanoate (n-C18:0) -> AMP + Octadecanoyl-ACP (n-C18:0ACP) + Diphosphate  (cytosol)
   Genes: Gmet_1613 or Gmet_0086

76. Acyl-[acyl-carrier-protein] synthetase (n-C12:0) (AACPS7), EC 6.2.1.
   Acyl carrier protein + ATP + Dodecanoate (n-C12:0) -> AMP + Dodecanoyl-ACP (n-C12:0ACP) + Diphosphate  (cytosol)
   Genes: Gmet_1613 or Gmet_0086

77. Fatty-acyl-ACP hydrolase (FA120ACPHi), EC 3.1.2.21
   Dodecanoyl-ACP (n-C12:0ACP) + H2O -> Acyl carrier protein + Dodecanoate (n-C12:0) + H+  (cytosol)
   Genes: acpH

78. Acyl-[acyl-carrier-protein] synthetase (n-C10:0) (AACPS8), EC 6.2.1.20
   Acyl carrier protein + ATP + Decanoate (n-C10:0) -> AMP + Decanoyl-ACP (n-C10:0ACP) + Diphosphate  (cytosol)
   Genes: Gmet_1613 or Gmet_0086

79. Fatty-acyl-ACP hydrolase (FA100ACPHi), EC 3.1.2.21
   Decanoyl-ACP (n-C10:0ACP) + H2O -> Acyl carrier protein + Decanoate (n-C10:0) + H+  (cytosol)
   Genes: acpH

80. Acyl-[acyl-carrier-protein] synthetase (n-C8:0) (AACPS9), EC 6.2.1.
   Acyl carrier protein + ATP + Octanoate (n-C8:0) -> AMP + Octanoyl-ACP (n-C8:0ACP) + Diphosphate  (cytosol)
   Genes: Gmet_1613 or Gmet_0086

81. 3-oxoacyl-[acyl-carrier-protein] synthase (n-C10:0) (3OAS100), EC 2.3.1.86
   H+ + Malonyl-[acyl-carrier protein] + Octanoyl-ACP (n-C8:0ACP) -> 3-Oxodecanoyl-[acyl-carrier protein] + Acyl carrier protein + CO2  (cytosol)
   Genes: fabH-2 or fabF-1 or fabF-2 or fabH-1

82. 3-oxoacyl-[acyl-carrier-protein] reductase (n-C10:0) (3OAR100), EC 1.1.1.100, 2.3.1.-, 2.3.1.85
   3-Oxodecanoyl-[acyl-carrier protein] + H+ + NADPH <-> (R)-3-Hydroxydecanoyl-[acyl-carrier protein] + NADP+  (cytosol)
   Genes: fabG-1 or fabG-2

83. Acetyl-CoA ACP transacylase (ACOATA), EC 2.3.1.-, 2.3.1.179, 2.3.1.180
   Acyl carrier protein + Acetyl-CoA <-> Acetyl-ACP + CoA  (cytosol)
   Genes: fabH-2 or fabF-1 or fabF-2 or fabH-1

84. Beta-ketoacyl-ACP synthase (KAS14), EC 2.3.1.-, 2.3.1.179, 2.3.1.180
   Acetyl-ACP + H+ + Malonyl-[acyl-carrier protein] -> Acyl carrier protein + Acetoacetyl-ACP + CO2  (cytosol)
   Genes: fabH-2 or fabF-1 or fabF-2 or fabH-1

85. Malonyl-CoA-ACP transacylase (MCOATA), EC 2.3.1.-, 2.3.1.0, 2.3.1.39
   Acyl carrier protein + Malonyl-CoA <-> CoA + Malonyl-[acyl-carrier protein]  (cytosol)
   Genes: fabD-2 or fabD-1

86. 3-oxoacyl-[acyl-carrier-protein] synthase (n-C12:1) (3OAS121), EC 2.3.1.41
   Cis-dec-3-enoyl-[acyl-carrier protein] (n-C10:1) + H+ + Malonyl-[acyl-carrier protein] -> 3-oxo-cis-dodec-5-enoyl-[acyl-carrier protein] + Acyl carrier protein + CO2  (cytosol)
   Genes: fabH-2 or fabF-1 or fabF-2 or fabH-1

87. 3-oxoacyl-[acyl-carrier-protein] reductase (n-C12:1) (3OAR121), EC 1.1.1.100
   3-oxo-cis-dodec-5-enoyl-[acyl-carrier protein] + H+ + NADPH -> (R)-3-hydroxy-cis-dodec-5-enoyl-[acyl-carrier protein] + NADP+  (cytosol)
   Genes: fabG-1 or fabG-2

88. 3-hydroxyacyl-[acyl-carrier-protein] dehydratase (n-C12:1) (3HAD121), EC 4.2.1.61
   (R)-3-hydroxy-cis-dodec-5-enoyl-[acyl-carrier protein] -> H2O + Trans-3-cis-5-dodecenoyl-[acyl-carrier protein]  (cytosol)
   Genes: fabZ-2 or fabZ-1

89. Enoyl-[acyl-carrier-protein] reductase (NADH) (n-C12:1) (EAR121x), EC 1.3.1.9
   H+ + NADH + Trans-3-cis-5-dodecenoyl-[acyl-carrier protein] -> Cis-dodec-5-enoyl-[acyl-carrier protein] (n-C12:1) + NAD+  (cytosol)
   Genes: fabI

90. 3-oxoacyl-[acyl-carrier-protein] synthase (n-C14:1) (3OAS141), EC 2.3.1.41
   Cis-dodec-5-enoyl-[acyl-carrier protein] (n-C12:1) + H+ + Malonyl-[acyl-carrier protein] -> 3-oxo-cis-myristol-7-eoyl-[acyl-carrier protein] + Acyl carrier protein + CO2  (cytosol)
   Genes: fabH-2 or fabF-1 or fabF-2 or fabH-1

91. 3-oxoacyl-[acyl-carrier-protein] reductase (n-C14:1) (3OAR141), EC 1.1.1.100
   3-oxo-cis-myristol-7-eoyl-[acyl-carrier protein] + H+ + NADPH -> (R)-3-hydroxy-cis-myristol-7-eoyl-[acyl-carrier protein] + NADP+  (cytosol)
   Genes: fabG-1 or fabG-2

92. 3-hydroxyacyl-[acyl-carrier-protein] dehydratase (n-C14:1) (3HAD141), EC 4.2.1.61
   (R)-3-hydroxy-cis-myristol-7-eoyl-[acyl-carrier protein] -> H2O + Trans-3-cis-7-myristoleoyl-[acyl-carrier protein]  (cytosol)
   Genes: fabZ-2 or fabZ-1

93. Enoyl-[acyl-carrier-protein] reductase (NADH) (n-C14:1) (EAR141x), EC 1.3.1.9
   H+ + NADH + Trans-3-cis-7-myristoleoyl-[acyl-carrier protein] -> NAD+ + Cis-tetradec-7-enoyl-[acyl-carrier protein] (n-C14:1)  (cytosol)
   Genes: fabI

94. Fatty-acyl-ACP hydrolase (FA141ACPHi), EC 3.1.2.14
   H2O + Cis-tetradec-7-enoyl-[acyl-carrier protein] (n-C14:1) -> Acyl carrier protein + H+ + Tetradecenoate (n-C14:1)  (cytosol)
   Genes: acpH

95. Enoyl-[acyl-carrier-protein] reductase (NADPH) (n-C14:1) (EAR141y), EC 1.3.1.10
   H+ + NADPH + Trans-3-cis-7-myristoleoyl-[acyl-carrier protein] -> NADP+ + Cis-tetradec-7-enoyl-[acyl-carrier protein] (n-C14:1)  (cytosol)
   Genes: fabI

96. Enoyl-[acyl-carrier-protein] reductase (NADPH) (n-C12:1) (EAR121y), EC 1.3.1.10
   H+ + NADPH + Trans-3-cis-5-dodecenoyl-[acyl-carrier protein] -> Cis-dodec-5-enoyl-[acyl-carrier protein] (n-C12:1) + NADP+  (cytosol)
   Genes: fabI

97. 3-oxoacyl-[acyl-carrier-protein] synthase (n-C6:0) (3OAS60), EC 2.3.1.86
   Butyryl-ACP (n-C4:0ACP) + H+ + Malonyl-[acyl-carrier protein] -> 3-Oxohexanoyl-[acyl-carrier protein] + Acyl carrier protein + CO2  (cytosol)
   Genes: fabH-2 or fabF-1 or fabF-2 or fabH-1

98. 3-oxoacyl-[acyl-carrier-protein] reductase (n-C6:0) (3OAR60), EC 1.1.1.100, 2.3.1.-, 2.3.1.85
   3-Oxohexanoyl-[acyl-carrier protein] + H+ + NADPH <-> (R)-3-Hydroxyhexanoyl-[acyl-carrier protein] + NADP+  (cytosol)
   Genes: fabG-1 or fabG-2

99. 3-hydroxyacyl-[acyl-carrier-protein] dehydratase (n-C6:0) (3HAD60), EC 2.3.1.-, 2.3.1.85, 2.3.1.86
   (R)-3-Hydroxyhexanoyl-[acyl-carrier protein] -> H2O + Trans-Hex-2-enoyl-[acyl-carrier protein]  (cytosol)
   Genes: fabZ-2 or fabZ-1

100. Enoyl-[acyl-carrier-protein] reductase (NADH) (n-C6:0) (EAR60x), EC 2.3.1.-
   H+ + NADH + Trans-Hex-2-enoyl-[acyl-carrier protein] -> Hexanoyl-ACP (n-C6:0ACP) + NAD+  (cytosol)
   Genes: fabI

101. 3-oxoacyl-[acyl-carrier-protein] synthase (n-C8:0) (3OAS80), EC 2.3.1.86
   H+ + Hexanoyl-ACP (n-C6:0ACP) + Malonyl-[acyl-carrier protein] -> 3-Oxooctanoyl-[acyl-carrier protein] + Acyl carrier protein + CO2  (cytosol)
   Genes: fabH-2 or fabF-1 or fabF-2 or fabH-1

102. 3-oxoacyl-[acyl-carrier-protein] reductase (n-C8:0) (3OAR80), EC 1.1.1.100, 2.3.1.-, 2.3.1.85
   3-Oxooctanoyl-[acyl-carrier protein] + H+ + NADPH <-> (R)-3-Hydroxyoctanoyl-[acyl-carrier protein] + NADP+  (cytosol)
   Genes: fabG-1 or fabG-2

103. 3-hydroxyacyl-[acyl-carrier-protein] dehydratase (n-C8:0) (3HAD80), EC 2.3.1.-, 2.3.1.85, 2.3.1.86
   (R)-3-Hydroxyoctanoyl-[acyl-carrier protein] -> H2O + Trans-Oct-2-enoyl-[acyl-carrier protein]  (cytosol)
   Genes: fabZ-2 or fabZ-1

104. Enoyl-[acyl-carrier-protein] reductase (NADH) (n-C8:0) (EAR80x), EC 2.3.1.-
   H+ + NADH + Trans-Oct-2-enoyl-[acyl-carrier protein] -> NAD+ + Octanoyl-ACP (n-C8:0ACP)  (cytosol)
   Genes: fabI

105. Fatty-acyl-ACP hydrolase (FA80ACPHi), EC 3.1.2.21
   H2O + Octanoyl-ACP (n-C8:0ACP) -> Acyl carrier protein + H+ + Octanoate (n-C8:0)  (cytosol)
   Genes: acpH

106. Enoyl-[acyl-carrier-protein] reductase (NADPH) (n-C8:0) (EAR80y), EC 2.3.1.86
   H+ + NADPH + Trans-Oct-2-enoyl-[acyl-carrier protein] -> NADP+ + Octanoyl-ACP (n-C8:0ACP)  (cytosol)
   Genes: fabI

107. Enoyl-[acyl-carrier-protein] reductase (NADPH) (n-C6:0) (EAR60y), EC 2.3.1.86
   H+ + NADPH + Trans-Hex-2-enoyl-[acyl-carrier protein] -> Hexanoyl-ACP (n-C6:0ACP) + NADP+  (cytosol)
   Genes: fabI

108. Beta-ketoacyl-ACP synthase (2) (KAS15), EC 2.3.1.180
   Acetyl-CoA + H+ + Malonyl-[acyl-carrier protein] -> Acetoacetyl-ACP + CO2 + CoA  (cytosol)
   Genes: fabH-2 or fabF-1 or fabF-2 or fabH-1

109. 3-oxoacyl-[acyl-carrier-protein] reductase (n-C4:0) (3OAR40), EC 1.1.1.100
   Acetoacetyl-ACP + H+ + NADPH <-> (3R)-3-Hydroxyacyl-[acyl-carrier protein] + NADP+  (cytosol)
   Genes: fabG-1 or fabG-2

110. 3-hydroxyacyl-[acyl-carrier-protein] dehydratase (n-C4:0) (3HAD40), EC 4.2.1.58
   (3R)-3-Hydroxyacyl-[acyl-carrier protein] -> But-2-enoyl-[acyl-carrier protein] + H2O  (cytosol)
   Genes: fabZ-2 or fabZ-1

111. Enoyl-[acyl-carrier-protein] reductase (NADH) (n-C4:0) (EAR40x), EC 2.3.1.-
   But-2-enoyl-[acyl-carrier protein] + H+ + NADH -> Butyryl-ACP (n-C4:0ACP) + NAD+  (cytosol)
   Genes: fabI

112. Enoyl-[acyl-carrier-protein] reductase (NADPH) (n-C4:0) (EAR40y), EC 2.3.1.86
   But-2-enoyl-[acyl-carrier protein] + H+ + NADPH -> Butyryl-ACP (n-C4:0ACP) + NADP+  (cytosol)
   Genes: fabI

113. Malonyl-ACP decarboxylase (MACPD), EC 2.3.1, 4.1.1.87
   H+ + Malonyl-[acyl-carrier protein] -> Acetyl-ACP + CO2  (cytosol)
   Genes: fabH-2 or fabF-1 or fabF-2 or fabH-1

114. Enoyl-[acyl-carrier-protein] reductase (NADPH) (n-C16:1) (EAR161y), EC 1.3.1.10
   H+ + NADPH + Trans-3-cis-9-palmitoleoyl-[acyl-carrier protein] -> Cis-hexadec-9-enoyl-[acyl-carrier protein] (n-C16:1) + NADP+  (cytosol)
   Genes: fabI

115. Enoyl-[acyl-carrier-protein] reductase (NADPH) (n-C16:0) (EAR160y), EC 1.3.1.10
   H+ + NADPH + Trans-Hexadec-2-enoyl-[acyl-carrier protein] -> NADP+ + Palmitoyl-ACP (n-C16:0ACP)  (cytosol)
   Genes: fabI

116. Enoyl-[acyl-carrier-protein] reductase (NADPH) (n-C14:0) (EAR140y), EC 2.3.1.86
   H+ + NADPH + Trans-Tetradec-2-enoyl-[acyl-carrier protein] -> Myristoyl-ACP (n-C14:0ACP) + NADP+  (cytosol)
   Genes: fabI

117. Enoyl-[acyl-carrier-protein] reductase (NADPH) (n-C12:0) (EAR120y), EC 2.3.1.86
   H+ + NADPH + Trans-Dodec-2-enoyl-[acyl-carrier protein] -> Dodecanoyl-ACP (n-C12:0ACP) + NADP+  (cytosol)
   Genes: fabI

118. Enoyl-[acyl-carrier-protein] reductase (NADPH) (n-C10:0) (EAR100y), EC 2.3.1.86
   H+ + NADPH + Trans-Dec-2-enoyl-[acyl-carrier protein] -> Decanoyl-ACP (n-C10:0ACP) + NADP+  (cytosol)
   Genes: fabI

119. Trans-2-decenoyl-ACP isomerase (T2DECAI)
   Trans-Dec-2-enoyl-[acyl-carrier protein] <-> Cis-dec-3-enoyl-[acyl-carrier protein] (n-C10:1)  (cytosol)
   Genes: fabZ-2 or fabZ-1